Fatty acid biosynthesis in an organism or community that the file does not name
Subsystem of Microcystis_SEED_model (TZhang-ui/cyanobacteria-thermal-boundaries), a genome-scale metabolic model of an organism or community that the file does not name. It holds 43 reactions and 11 genes.
The model file names no subsystems; reactions are grouped by the subsystem or pathway that their identifiers have in BiGG, VMH, KEGG or MetaCyc, so a group may be only a fragment of its pathway.

reaction | equation | compartment | EC | gene rule | PMID
Acetyl-CoA:carbon-dioxide ligase (ADP-forming) | ATP + Acetyl-CoA + H2CO3 ⇌ ADP + Phosphate + H+ + Malonyl-CoA | cytosol_0 | 6.4.1.2 | O53_409 | -
Malonyl CoA acyl carrier protein S malonyltransferase | H+ + Malonyl-CoA + ACP ⇌ CoA + Malonyl-acyl-carrierprotein- | cytosol_0 | 2.3.1.39, 2.3.1.85, 2.3.1.86 | O53_1155 or O53_4012 | -
butyryl acyl carrier protein malonyl acyl carrier protein C acyltransferase decarboxylating | Butyryl-ACP + Malonyl-acyl-carrierprotein- → CO2 + 3-Oxohexanoyl-[acp] + ACP | cytosol_0 | 2.3.1.179, 2.3.1.180, 2.3.1.41 | (O53_1183 and (O53_2819 or O53_38)) or O53_1166 | -
(3R)-3-Hydroxyhexanoyl-[acyl-carrier-protein]:NADP+ oxidoreductase | NADP + D-3-Hydroxyhexanoyl-[acp] ⇌ NADPH + 3-Oxohexanoyl-[acp] | cytosol_0 | 1.1.1.100, 2.3.1.85, 2.3.1.86 | O53_3426 | -
Acyl carrier protein acetyltransferase | CoA + H+ + hexadecanoyl-acp ⇌ Palmitoyl-CoA + ACP | cytosol_0 | - | O53_4012 or O53_1155 | -
acetyl-CoA:[acyl-carrier-protein] S-acetyltransferase | Acetyl-CoA + ACP ⇌ CoA + Acetyl-ACP | cytosol_0 | 2.3.1.179, 2.3.1.180, 2.3.1.38 | (O53_38 or O53_2819) and O53_1183 | -
Acyl acyl carrier protein malonyl acyl carrier protein C acyltransferase decarboxylating | Malonyl-acyl-carrierprotein- + Acetyl-ACP → CO2 + Acetoacetyl-ACP + ACP | cytosol_0 | 2.3.1.179, 2.3.1.180, 2.3.1.41 | ((O53_2819 or O53_38) and O53_1183) or O53_1166 | -
(3R)-3-Hydroxybutanoyl-[acyl-carrier protein]:NADP+ oxidoreductase | NADP + (R)-3-Hydroxybutanoyl-[acyl-carrier protein] ⇌ NADPH + Acetoacetyl-ACP | cytosol_0 | 1.1.1.100 | O53_3426 | -
octadecanoyl-[acyl-carrier protein] hydrolase | H2O + Stearoyl-[acyl-carrier protein] ⇌ H+ + ocdca + ACP | cytosol_0 | 3.1.2.14 | unknown gene | -
hexanoyl acyl carrier protein malonyl acyl carrier protein C acyltransferase decarboxylating | H+ + Hexanoyl-ACP + Malonyl-acyl-carrierprotein- → CO2 + 3-oxooctanoyl-acp + ACP | cytosol_0 | 2.3.1.179, 2.3.1.180, 2.3.1.41 | ((O53_38 or O53_2819) and O53_1183) or O53_1166 | -
(3R)-3-Hydroxyoctanoyl-[acyl-carrier-protein]:NADP+ oxidoreductase | NADP + (R)-3-Hydroxyoctanoyl-[acyl-carrier protein] ⇌ NADPH + H+ + 3-oxooctanoyl-acp | cytosol_0 | 1.1.1.100, 2.3.1.85, 2.3.1.86 | O53_3426 | -
Decanoyl acyl carrier protein malonyl acyl carrier protein C acyltransferase decarboxylating | Decanoyl-ACP + Malonyl-acyl-carrierprotein- → CO2 + 3-oxododecanoyl-acp + ACP | cytosol_0 | 2.3.1.179, 2.3.1.180, 2.3.1.41 | ((O53_38 or O53_2819) and O53_1183) or O53_1166 | -
(3R)-3-Hydroxydodecanoyl-[acyl-carrier-protein]:NADP+ oxidoreductase | NADP + D-3-Hydroxydodecanoyl-[acp] ⇌ NADPH + 3-oxododecanoyl-acp | cytosol_0 | 1.1.1.100, 2.3.1.85, 2.3.1.86 | O53_3426 | -
dodecanoyl acyl carrier protein malonyl acyl carrier protein C acyltransferase decarboxylating | Dodecanoyl-ACP + Malonyl-acyl-carrierprotein- → CO2 + 3-oxotetradecanoyl-acp + ACP | cytosol_0 | 2.3.1.179, 2.3.1.180, 2.3.1.41 | ((O53_38 or O53_2819) and O53_1183) or O53_1166 | -
(3R)-3-Hydroxytetradecanoyl-[acyl-carrier-protein]:NADP+ oxidoreductase | NADP + HMA ⇌ NADPH + 3-oxotetradecanoyl-acp | cytosol_0 | 1.1.1.100, 2.3.1.85, 2.3.1.86 | O53_3426 | -
Tetradecanoyl acyl carrier protein malonyl acyl carrier protein C acyltransferase decarboxylating | Myristoyl-ACP + Malonyl-acyl-carrierprotein- → CO2 + 3-oxohexadecanoyl-acp + ACP | cytosol_0 | 2.3.1.179, 2.3.1.180, 2.3.1.41 | (O53_1183 and (O53_2819 or O53_38)) or O53_1166 | -
(3R)-3-Hydroxypalmitoyl-[acyl-carrier-protein]:NADP+ oxidoreductase | NADP + 2 H+ + R-3-hydroxypalmitoyl-acyl-carrierprotein- ⇌ NADPH + 3-oxohexadecanoyl-acp | cytosol_0 | 1.1.1.100, 2.3.1.85, 2.3.1.86 | O53_3426 | -
Octanoyl acyl carrier protein malonyl acyl carrier protein C acyltransferase decarboxylating | Octanoyl-ACP + Malonyl-acyl-carrierprotein- → CO2 + 3-oxodecanoyl-acp + ACP | cytosol_0 | 2.3.1.179, 2.3.1.180, 2.3.1.41 | (O53_1183 and (O53_38 or O53_2819)) or O53_1166 | -
(3R)-3-Hydroxydecanoyl-[acyl-carrier-protein]:NADP+ oxidoreductase | NADPH + H+ + 3-oxodecanoyl-acp → NADP + (R)-3-Hydroxydecanoyl-[acyl-carrier protein] | cytosol_0 | 1.1.1.100, 2.3.1.85, 2.3.1.86 | O53_3426 | -
(3R)-3-Hydroxybutanoyl-[acyl-carrier-protein] hydro-lyase | (R)-3-Hydroxydecanoyl-[acyl-carrier protein] ⇌ H2O + H+ + (2E)-Decenoyl-[acp] | cytosol_0 | 2.3.1.85, 2.3.1.86, 4.2.1.58 | O53_1498 | -
Decanoyl acyl carrier protein malonyl CoA C acyltransferasedecarboxylating oxoacyl and enoyl reducing | NADH + 2 H+ + (2E)-Decenoyl-[acp] → NAD + Decanoyl-ACP | cytosol_0 | 1.3.1.9, 2.3.1.86 | O53_5383 | -
fatty-acyl-ACP hydrolase | H2O + Decanoyl-ACP → H+ + Decanoate + ACP | cytosol_0 | 3.1.2.21 | unknown gene | -
3-oxoacyl-[acyl-carrier-protein] synthase | H+ + hexadecanoyl-acp + Malonyl-acyl-carrierprotein- → CO2 + ACP + 3-Oxostearoyl-[acp] | cytosol_0 | 2.3.1.-, 2.3.1.179, 2.3.1.41 | (O53_1183 and (O53_2819 or O53_38)) or O53_1166 | -
3-oxoacyl-[acyl-carrier-protein] reductase | NADPH + H+ + 3-Oxostearoyl-[acp] ⇌ NADP + 3-Hydroxystearoyl-[acp] | cytosol_0 | 1.1.1.100 | O53_3426 | -
3-hydroxyacyl-[acyl-carrier-protein] dehydrase | 3-Hydroxystearoyl-[acp] ⇌ H2O + (2E)-Octadecenoyl-[acp] | cytosol_0 | 4.2.1.59 | O53_1498 | -
rxn07579 | NADH + H+ + (2E)-Octadecenoyl-[acp] ⇌ NAD + Stearoyl-[acyl-carrier protein] | cytosol_0 | 1.3.1.-, 1.3.1.9 | O53_5383 | -
Tetradecanoyl acyl carrier protein malonyl CoA C acyltransferasedecarboxylating oxoacyl and enoyl reducing | NAD + Myristoyl-ACP ⇌ NADH + 2 H+ + (2E)-Tetradecenoyl-[acp] | cytosol_0 | 1.3.1.9, 2.3.1.86 | O53_5383 | -
(3R)-3-Hydroxypalmitoyl-[acyl-carrier-protein] hydro-lyase | H2O + (2E)-Tetradecenoyl-[acp] → HMA | cytosol_0 | 2.3.1.85, 2.3.1.86, 4.2.1.59 | unknown gene | -
(3R)-3-Hydroxybutanoyl-[acyl-carrier-protein] hydro-lyase | (R)-3-Hydroxybutanoyl-[acyl-carrier protein] ⇌ H2O + But-2-enoyl-[acyl-carrier protein] | cytosol_0 | 4.2.1.59 | O53_1498 | -
Butyryl acyl carrier protein malonyl CoA C acyltransferasedecarboxylating oxoacyl and enoyl reducing | NADH + 2 H+ + But-2-enoyl-[acyl-carrier protein] → NAD + Butyryl-ACP | cytosol_0 | 1.3.1.9, 2.3.1.86 | O53_5383 | -
(3R)-3-Hydroxybutanoyl-[acyl-carrier-protein] hydro-lyase | D-3-Hydroxyhexanoyl-[acp] ⇌ H2O + (2E)-Hexenoyl-[acp] | cytosol_0 | 2.3.1.85, 2.3.1.86, 4.2.1.58 | O53_1498 | -
Hexanoyl acyl carrier protein malonyl CoA C acyltransferasedecarboxylating oxoacyl and enoyl reducing | NADH + H+ + (2E)-Hexenoyl-[acp] → NAD + Hexanoyl-ACP | cytosol_0 | 1.3.1.9, 2.3.1.86 | O53_5383 | -
(3R)-3-Hydroxybutanoyl-[acyl-carrier-protein] hydro-lyase | (R)-3-Hydroxyoctanoyl-[acyl-carrier protein] ⇌ H2O + (2E)-Octenoyl-[acp] | cytosol_0 | 2.3.1.85, 2.3.1.86, 4.2.1.58 | O53_1498 | -
Octanoyl acyl carrier protein malonyl CoA C acyltransferasedecarboxylating oxoacyl and enoyl reducing | NADH + H+ + (2E)-Octenoyl-[acp] → NAD + Octanoyl-ACP | cytosol_0 | 1.3.1.9, 2.3.1.86 | O53_5383 | -
fatty-acyl-ACP hydrolase | H2O + Octanoyl-ACP → H+ + octanoate + ACP | cytosol_0 | 3.1.2.21 | unknown gene | -
(3R)-3-Hydroxybutanoyl-[acyl-carrier-protein] hydro-lyase | D-3-Hydroxydodecanoyl-[acp] ⇌ H2O + (2E)-Dodecenoyl-[acp] | cytosol_0 | 2.3.1.85, 2.3.1.86, 4.2.1.58 | O53_1498 | -
Dodecanoyl acyl carrier protein malonyl CoA C acyltransferasedecarboxylating oxoacyl and enoyl reducing | NADH + 2 H+ + (2E)-Dodecenoyl-[acp] → NAD + Dodecanoyl-ACP | cytosol_0 | 1.3.1.9, 2.3.1.86 | O53_5383 | -
Dodecanoyl-[acyl-carrier-protein] hydrolase | H2O + Dodecanoyl-ACP → H+ + ddca + ACP | cytosol_0 | 3.1.2.21 | unknown gene | -
(3R)-3-Hydroxypalmitoyl-[acyl-carrier-protein] hydro-lyase | 2 H+ + R-3-hydroxypalmitoyl-acyl-carrierprotein- ⇌ H2O + (2E)-Hexadecenoyl-[acp] | cytosol_0 | 2.3.1.85, 2.3.1.86, 4.2.1.61 | O53_1498 | -
Hexadecanoyl acyl carrier protein malonyl CoA C acyltransferasedecarboxylating oxoacyl and enoyl reducing | NADH + H+ + (2E)-Hexadecenoyl-[acp] → NAD + hexadecanoyl-acp | cytosol_0 | 1.3.1.9, 2.3.1.86 | O53_5383 | -
Oleoyl-[acyl-carrier-protein] hydrolase | H2O + hexadecanoyl-acp → Palmitate + ACP | cytosol_0 | 3.1.2.14 | unknown gene | -
Palmitate:CoA ligase (AMP-forming) | ATP + CoA + Palmitate → PPi + AMP + H+ + Palmitoyl-CoA | cytosol_0 | 6.2.1.3 | O53_3266 | -
tetradecanoyl-[acyl-carrier protein] hydrolase | H2O + Myristoyl-ACP → H+ + Myristic acid + ACP | cytosol_0 | 3.1.2.14 | unknown gene | -